# Biosynthesis of unsaturated fatty acids - Mycobacterium tuberculosis KZN 4207
KEGG pathway mtk01040
Organism: Mycobacterium tuberculosis KZN 4207 (Prokaryotes > Bacteria > Actinomycetota > Mycobacterium)
Projected from a reference pathway through KEGG orthologs, so not all of it need apply to this organism.
Class: Metabolism > Lipid metabolism

Reactions:
  Palmitoyl-CoA => Hexadecanoic acid. Palmitoyl-CoA + H2O <=> CoA + Hexadecanoic acid (R01274, EC 3.1.2.20). Catalysed by acyl-CoA thioesterase II: TBSG_01376, TBSG_02388.
  Octadecanoyl-[acyl-carrier protein] => Oleoyl-[acyl-carrier protein]. Octadecanoyl-[acyl-carrier protein] + 2 Reduced ferredoxin + Oxygen + 2 H+ <=> Oleoyl-[acyl-carrier protein] + 2 Oxidized ferredoxin + 2 H2O (R03370, EC 1.14.19.2). Catalysed by acyl-[acyl-carrier protein] desaturase: TBSG_00844; acyl-[acyl-carrier protein] desaturase: TBSG_02906.
  Links Stearoyl-CoA and Oleoyl-CoA. Stearoyl-CoA + NADPH + H+ + Oxygen <=> Oleoyl-CoA + NADP+ + 2 H2O (R12048, EC 1.14.19.-). Catalysed by NADPH-dependent stearoyl-CoA 9-desaturase: TBSG_03300; stearoyl-CoA 9-desaturase NADPH oxidoreductase: TBSG_03301.
